One subsystem of AGORA2 Enterococcus faecalis TX0312, a genome-scale metabolic model of Enterococcus faecalis TX0312, version 2.01: 5 reactions and 5 genes.

- L-ascorbate-6-phosphate + H2O => 3-keto-L-gulonate-6-phosphate + H+ in the cytosol. L-ascorbate 6-phosphate lactonase (EC 3.1.1.-), encoded by HMPREF9508_RS12240.
- D-Galactarate => 5-Dehydro-4-deoxy-D-glucarate + H2O in the cytosol. galactarate dehydratase (EC 4.2.1.42), encoded by HMPREF9508_RS03400 or WP_002356894.1.
- D-glucarate(2-) => 5-Dehydro-4-deoxy-D-glucarate + H2O in the cytosol. glucarate dehydratase (EC 4.2.1.40), encoded by WP_002356826.1.
- D-glucarate(2-) => 2-Dehydro-3-deoxy-D-glucarate + H2O in the cytosol. D-glucarate hydro-lyase (EC 4.2.1.40), encoded by WP_002356826.1.
- L-gulono-1,4-lactone + H2O <=> L-gulonate + H+ in the cytosol. L-Gulono-1,4-lactone lactonohydrolase, encoded by WP_002356252.1.

Subsystem: Ascorbate and aldarate metabolism